One subsystem of AGORA2 Salmonella enterica subsp enterica serovar Enteritidis str CDC 2010K 1594, a genome-scale metabolic model of Salmonella enterica subsp enterica serovar Enteritidis str CDC 2010K 1594, version 2.01: 206 reactions and 102 genes.

1. Demand for ATP, Cytosolic
   ATP + H2O -> ADP + H+ + phosphate  (cytosol)

2. DNA replication
   -> DNA replication  (cytosol)
   Genes: SEEE1594_RS24670 and unknown gene and SEEE1594_RS27395 and SEEE1594_RS29295 and SEEE1594_RS31510 and unknown gene and SEEE1594_RS45405 and SEEE1594_RS25050 and SEEE1594_RS41760 and SEEE1594_RS29285 and SEEE1594_RS31685 and unknown genes and SEEE1594_RS27160 and SEEE1594_RS28155 and unknown gene and SEEE1594_RS31650 and SEEE1594_RS29300 and SEEE1594_RS43280 and unknown gene and SEEE1594_RS39125 and SEEE1594_RS25845

3. Protein biosynthesis
   -> Protein biosynthesis  (cytosol)
   Genes: SEEE1594_RS27385 and SEEE1594_RS44550 and SEEE1594_RS30620 and SEEE1594_RS44560 and SEEE1594_RS44625 and SEEE1594_RS31065 and SEEE1594_RS32360 and SEEE1594_RS44565 and SEEE1594_RS43630 and unknown gene and SEEE1594_RS39825 and SEEE1594_RS39075 and SEEE1594_RS44545 and SEEE1594_RS39820 and SEEE1594_RS44535 and SEEE1594_RS44400 and SEEE1594_RS44620 and SEEE1594_RS31070 and SEEE1594_RS44630 and SEEE1594_RS44555 and SEEE1594_RS34035 and unknown gene and SEEE1594_RS36745 and SEEE1594_RS44480 and SEEE1594_RS44455 and SEEE1594_RS44540 and SEEE1594_RS44525 and (SEEE1594_RS0123010 or SEEE1594_RS28230) and SEEE1594_RS44500 and SEEE1594_RS30860 and SEEE1594_RS36750 and SEEE1594_RS36440 and SEEE1594_RS25780 and SEEE1594_RS30625 and unknown gene and SEEE1594_RS33435 and SEEE1594_RS44470 and SEEE1594_RS0123155 and SEEE1594_RS43615 and SEEE1594_RS39805 and SEEE1594_RS44515 and SEEE1594_RS44435 and unknown gene and SEEE1594_RS34020 and SEEE1594_RS31515 and SEEE1594_RS44570 and SEEE1594_RS42015 and SEEE1594_RS34430 and SEEE1594_RS31175 and SEEE1594_RS40360 and SEEE1594_RS44495 and SEEE1594_RS44520 and SEEE1594_RS39810 and SEEE1594_RS44490 and SEEE1594_RS35570 and SEEE1594_RS27085 and SEEE1594_RS37850 and SEEE1594_RS44505 and SEEE1594_RS42590 and SEEE1594_RS34390 and SEEE1594_RS44450 and SEEE1594_RS35395 and SEEE1594_RS27185 and SEEE1594_RS44510 and (SEEE1594_RS44460 or SEEE1594_RS28225) and SEEE1594_RS44475 and SEEE1594_RS39815 and SEEE1594_RS44445 and (SEEE1594_RS29750 or SEEE1594_RS44285) and SEEE1594_RS29585 and SEEE1594_RS44485 and SEEE1594_RS44530 and SEEE1594_RS27895 and SEEE1594_RS42595 and SEEE1594_RS29590 and SEEE1594_RS30865 and SEEE1594_RS36760

4. RNA transcription
   -> RNA transcription  (cytosol)
   Genes: SEEE1594_RS31155 and SEEE1594_RS42300 and unknown genes and SEEE1594_RS31505 and unknown gene and SEEE1594_RS44440 and SEEE1594_RS29305 and SEEE1594_RS25575 and SEEE1594_RS44640 and SEEE1594_RS34030 and SEEE1594_RS31540 and SEEE1594_RS44635

Boundary reactions, cytosol, leaves the system: 4-Hydroxy-benzyl alcohol; 5-deoxyribose; 5-Methylthio-D-ribose; S-Adenosyl-4-methylthio-2-oxobutanoate; Hydroquinone; Sodium; Biotin; 5-Deoxyadenosine; [ThiS protein].

Boundary reactions, cytosol, both ways: 4,5-dihydroxy-2,3-pentanedione; Produced biomass; 5,6-Dimethylbenzimidazole; Sulfur; Thiocarboxy-[ThiS protein].

Boundary reactions, extracellular space, both ways: (S)-propane-1,2-diol; 1,5-Diaminopentane; 2-Dehydro-3-deoxy-D-gluconate; 2-Demethylmenaquinone 8; (3,4-dihydroxyphenyl)acetate; L-dopa; 3-Hydroxyphenylacetate; 4-Aminobutanoate; 5-Aminosalicylic Acid (Mesalamine); 5-Fluorouracil; 7-Aminoclonazepam; Acetate; N-Acetyl-5-Aminosalicylic Acid; Acetaldehyde; N-acetyl-D-glucosamine; N-Acetylisoniazid; N-acetylneuraminate; Adenine; Adenosylcobalamin; 2-Oxoglutarate; D-alanine; L-alanine; L-alanyl-L-aspartate; L-alanyl-L-glutamine; L-alanyl-L-glutamate; L-alanylglycine; L-alanyl-L-histidine; L-alanyl-L-leucine; L-alanyl-L-threonine; Allantoin; 7-Amino Nitrozepam; L-arabinose; Arbutin; L-arginine; L-aspartate; (R)-3-hydroxybutyrate; benzoate; Benzamide; calcium(2+); Cob(I)alamin; Cob(II)alamin; Cadmium; L-cysteinylglycine; Chloramphenicol; Citrate; Chloride; Carbon dioxide; Co2+; L-Carnitine; cytosine; crotonobetaine; Cu2+; L-cysteine; Clonazepam; Gemcitabine; 2,2-Difluorodeoxyuridine; Dimethyl sulfide; Dimethyl sulfoxide; Dopamine; 2-deoxy-D-ribose; Ethanolamine; Ethanol; 5-Fluorocytosine; Fe2+; Fe3+; Ferrichrome; Formate; D-Fructose; L-Fucose 1-phosphate; L-fucose; Fumarate; D-Glucose 6-phosphate; D-Galactose; D-Galactarate; D-Galactonate; galactitol; D-Galacturonate; D-Glucosamine; gamma-butyrobetaine; glycolaldehyde; D-glucose; D-gluconate; D-glucarate(2-); D-glucuronate; L-glutamine; L-glutamate; Glycine; Glycyl-L-asparagine; Glycyl-L-aspartate; glycine betaine; Glycerol; Glycerol 3-phosphate; Gly-Cys; Glycyl-L-glutamine; Glycyl-L-glutamate; Glycylleucine; Glycyl-L-methionine; Glycylphenylalanine; Glycylproline; Glycyl-L-tyrosine; proton; Water; Hydrogen sulfide; Hexadecanoate (n-C16:0); Hg2+; L-histidine; Hypoxanthine; L-Idonate; L-isoleucine; Isoniazid; potassium; D-lactate; L-lactate; L-leucine; L-lysine; L-malate; Maltose; Maltohexaose; maltotriose; D-Mannose; D-Mannose 6-phosphate; mannotriose (beta-1,4); Melibiose; methanol; D-Methionine; L-methionine; L-methionyl-L-alanine; L-methionine-R-sulfoxide; L-Methionine Sulfoxide; magnesium; Mn2+; D-Mannitol; Menaquinone 8; Sodium; Nitrosochloramphenicol; Ammonium; nickel; NMN; Nitrite; Nitrate; Nitrazepam, Benzalin, Neozepam; O2; Oxaloacetate; octadecanoate (n-C18:0); Ornithine; oxalate(2-); Lead; p-Cresol; L-phenylalanine; Protoheme.

Boundary reactions, extracellular space, both ways: hydrogenphosphate; Pimelate; (R)-Pantothenate; Propionate; Diphosphate; Phenylpropanoate; L-proline; Putrescine; Pyruvate; D-ribose; Riboflavin; L-Rhamnose; Salicin; D-glucitol; selenate; selenite; D-serine; L-serine; Siroheme; sulfate; Spermidine; Succinate; Sucrose; Thiamin; L-threonine; trimethylamine; Trimethylamine N-oxide; Trehalose; L-tryptophan; thiosulfate(2-); tetradecanoate (n-C14:0); L-tyrosine; uracil; L-valine; Xanthine; xanthosine; aldehydo-D-xylose; Zinc.

Genes: SEEE1594_RS24670, SEEE1594_RS27395, SEEE1594_RS29295, SEEE1594_RS31510, SEEE1594_RS45405, SEEE1594_RS25050, SEEE1594_RS41760, SEEE1594_RS29285, SEEE1594_RS31685, SEEE1594_RS27160, SEEE1594_RS28155, SEEE1594_RS31650, SEEE1594_RS29300, SEEE1594_RS43280, SEEE1594_RS39125, SEEE1594_RS25845, SEEE1594_RS27385, SEEE1594_RS44550, SEEE1594_RS30620, SEEE1594_RS44560, SEEE1594_RS44625, SEEE1594_RS31065, SEEE1594_RS32360, SEEE1594_RS44565, SEEE1594_RS43630, SEEE1594_RS39825, SEEE1594_RS39075, SEEE1594_RS44545, SEEE1594_RS39820, SEEE1594_RS44535, SEEE1594_RS44400, SEEE1594_RS44620, SEEE1594_RS31070, SEEE1594_RS44630, SEEE1594_RS44555, SEEE1594_RS34035, SEEE1594_RS36745, SEEE1594_RS44480, SEEE1594_RS44455, SEEE1594_RS44540, SEEE1594_RS44525, SEEE1594_RS0123010, SEEE1594_RS28230, SEEE1594_RS44500, SEEE1594_RS30860, SEEE1594_RS36750, SEEE1594_RS36440, SEEE1594_RS25780, SEEE1594_RS30625, SEEE1594_RS33435, SEEE1594_RS44470, SEEE1594_RS0123155, SEEE1594_RS43615, SEEE1594_RS39805, SEEE1594_RS44515, SEEE1594_RS44435, SEEE1594_RS34020, SEEE1594_RS31515, SEEE1594_RS44570, SEEE1594_RS42015, SEEE1594_RS34430, SEEE1594_RS31175, SEEE1594_RS40360, SEEE1594_RS44495, SEEE1594_RS44520, SEEE1594_RS39810, SEEE1594_RS44490, SEEE1594_RS35570, SEEE1594_RS27085, SEEE1594_RS37850, SEEE1594_RS44505, SEEE1594_RS42590, SEEE1594_RS34390, SEEE1594_RS44450, SEEE1594_RS35395, SEEE1594_RS27185, SEEE1594_RS44510, SEEE1594_RS44460, SEEE1594_RS28225, SEEE1594_RS44475, SEEE1594_RS39815, SEEE1594_RS44445, SEEE1594_RS29750, SEEE1594_RS44285, SEEE1594_RS29585, SEEE1594_RS44485, SEEE1594_RS44530, SEEE1594_RS27895, SEEE1594_RS42595, SEEE1594_RS29590, SEEE1594_RS30865, SEEE1594_RS36760, SEEE1594_RS31155, SEEE1594_RS42300, SEEE1594_RS31505, SEEE1594_RS44440, SEEE1594_RS29305, SEEE1594_RS25575, SEEE1594_RS44640, SEEE1594_RS34030, SEEE1594_RS31540, SEEE1594_RS44635

Subsystem: Exchange/demand reaction